One subsystem of iCBI665_v2 (TrinhLab/ctherm-gem), a genome-scale metabolic model of an organism or community that the file does not name: 4 reactions and 5 genes.
The model file names no subsystems; reactions are grouped by the subsystem or pathway that their identifiers have in BiGG, VMH, KEGG or MetaCyc, so a group may be only a fragment of its pathway.

- 2-phospho-4--cytidine5-diphospho-2-C-methyl-D-erythritol => CMP + 2-C-methyl-D-erythritol2-4-cyclodiphosphate in the cytosol_0. 2 Phospho 4 cytidine 5 diphospho 2 C methyl D erythritol CMP lyase cyclizing (EC 4.6.1.12), encoded by CLO1313_RS02520_CDS_1 or CLO1313_RS02540_CDS_1.
- NADPH + H+ + 1-deoxy-D-xylulose5-phosphate => NADP + 2-C-methyl-D-erythritol4-phosphate in the cytosol_0. 1 Deoxy D xylulose 5 phosphate isomeroreductase (EC 1.1.1.267), encoded by CLO1313_RS06185_CDS_1.
- CTP + 2-C-methyl-D-erythritol4-phosphate => PPi + 4--cytidine5-diphospho-2-C-methyl-D-erythritol in the cytosol_0. CTP 2 C Methyl D erythritol 4 phosphate cytidylyltransferase (EC 2.7.7.60), encoded by CLO1313_RS02495_CDS_1.
- NADPH + H+ + 1-Hydroxy-2-methyl-2-butenyl 4-diphosphate => H2O + NADP + DMAPP in the cytosol_0. dimethyallyl diphosphate NADP plus oxidoreductase (EC 1.17.1.2), encoded by CLO1313_RS15600_CDS_1.

Genes: CLO1313_RS02495_CDS_1, CLO1313_RS02520_CDS_1, CLO1313_RS02540_CDS_1, CLO1313_RS06185_CDS_1, CLO1313_RS15600_CDS_1

Subsystem: Biosynthesis of steroids